One subsystem of Skeletal Muscle ['T1(81365)'] (ACabbia/tissueModels-distance), a genome-scale metabolic model of an organism or community that the file does not name: 14 reactions and 11 genes.
The model file names no subsystems; reactions are grouped by the subsystem or pathway that their identifiers have in BiGG, VMH, KEGG or MetaCyc, so a group may be only a fragment of its pathway.

- 4-ammoniobutanal + water + NAD(1-) → gamma-aminobutyric acid + 2 proton + NADH(2-) in the cytoplasm. Aminobutyraldehyde dehydrogenase (EC 1.2.1.-, 1.2.1.19, 1.2.1.3), encoded by HGNC:412.
- S-adenosyl-L-methionine + proton → S-adenosylmethioninaminium + carbon dioxide in the cytoplasm. adenosylmethionine decarboxylase (EC 4.1.1.50), encoded by HGNC:457.
- S-adenosylmethioninaminium + 1,4-butanediammonium → 5'-S-methyl-5'-thioadenosine + proton + spermidine(3+) in the cytoplasm. spermidine synthase (EC 2.5.1.16), encoded by HGNC:11296.
- L-argininium(1+) + proton → agmatinium(2+) + carbon dioxide in the mitochondrion. arginine decarboxylase (m) (EC 4.1.1.19), encoded by HGNC:29957.
- agmatinium(2+) + water → 1,4-butanediammonium + Urea in the mitochondrion. agmatinase (m) (EC 3.5.3.11), encoded by HGNC:18407.
- L-aspartate(1-) + ATP(4-) + L-citrulline → AMP(2-) + (N(omega)-L-arginino)succinate(1-) + proton + diphosphate(3-) in the cytoplasm. argininosuccinate synthase (EC 6.3.4.5), encoded by HGNC:758.
- (N(omega)-L-arginino)succinate(1-) ⇌ L-argininium(1+) + fumarate(2-) in the cytoplasm. argininosuccinate lyase (EC 4.3.2.1), encoded by HGNC:746.
- proton + ornithine → carbon dioxide + 1,4-butanediammonium in the cytoplasm. Ornithine Decarboxylase (EC 4.1.1.17), encoded by HGNC:8109.
- (3R,5S)-1-pyrroline-3-hydroxy-5-carboxylic acid + 2 water + NAD(1-) → erythro-4-hydroxy-L-glutamate(1-) + proton + NADH(2-) in the mitochondrion. L-1-pyrroline-3-hydroxy-5-carboxylate dehydrogenase (EC 1.2.1.88, 1.5.1, 1.5.1.12), encoded by HGNC:406.
- erythro-4-hydroxy-L-glutamate(1-) + oxaloacetate(2-) → 4-hydroxy-2-oxoglutarate(2-) + L-aspartate(1-) in the mitochondrion. L-erythro-4-Hydroxyglutamate:2-oxoglutarate aminotransferase 2, mitochondrial, encoded by HGNC:4433.
- 4-hydroxy-2-oxoglutarate(2-) ⇌ glyoxylate + pyruvate in the mitochondrion. 2-dehydro-3-deoxy-phosphogluconate aldolase, mitochondrial (EC 4.1.3.16, 4.1.3.42), no gene assigned.
- 2-oxoglutarate(2-) + erythro-4-hydroxy-L-glutamate(1-) → 4-hydroxy-2-oxoglutarate(2-) + L-glutamate(1-) in the mitochondrion. L-erythro-4-Hydroxyglutamate:2-oxoglutarate aminotransferase, mitochondrial (EC 2.6.1.23), encoded by HGNC:4433.
- 1-pyrroline-5-carboxylate + 2 proton + NADPH(4-) → NADP(3-) + L-proline in the mitochondrion. pyrroline-5-carboxylate reductase (m) (EC 1.5.1.2), encoded by HGNC:9721.
- (3R,5S)-1-pyrroline-3-hydroxy-5-carboxylic acid + 2 water + NADP(3-) → erythro-4-hydroxy-L-glutamate(1-) + proton + NADPH(4-) in the mitochondrion. L-1-Pyrroline-3-hydroxy-5-carboxylate:NADP+ oxidoreductase Arginine and proline metabolism EC:1.5.1.12 (EC 1.2.1.88), encoded by HGNC:406.

Genes: HGNC:412, HGNC:457, HGNC:18407, HGNC:29957, HGNC:746, HGNC:758, HGNC:4433, HGNC:8109, HGNC:9721, HGNC:406, HGNC:11296

Subsystem: Arginine and proline metabolism